Reactions with no subsystem in Sphingomonas sp. (part 2 of 3)
Subsystem of Sphingomonas_sp__MAG_01__testmultiplegenomes_RAST_fbamodel_SEED_model (TheMEMOLab/SalmonMicrobialGenomeAtlas_SMGA), a genome-scale metabolic model of Sphingomonas sp.. It holds 286 reactions and 261 genes.

reaction | equation | compartment | EC | gene rule | PMID
Phosphatidylglycerol synthase (n-C14:0) | Glycerol-3-phosphate + CDP-1,2-ditetradecanoylglycerol ⇌ CMP + Phosphatidylglycerophosphate ditetradecanoyl | cytosol_0 | 2.7.8.5 | Sphingomonas_sp._MAG_01__testmultiplegenomes.RAST.CDS.2648 | -
isoheptadecanoyl-CDPdiacylglycerol:sn-glycerol-3-phosphate 3-phosphatidyltransferase | Glycerol-3-phosphate + CDP-1,2-diisoheptadecanoylglycerol ⇌ CMP + Diisoheptadecanoylphosphatidylglycerophosphate | cytosol_0 | 2.7.8.5 | Sphingomonas_sp._MAG_01__testmultiplegenomes.RAST.CDS.2648 | -
glycerol-3-phosphate acyltransferase (C16:0) | 2 H+ + Glycerol-3-phosphate + Palmitoyl-ACP → ACP + 1-hexadecanoyl-sn-glycerol 3-phosphate | cytosol_0 | 2.3.1.15 | Sphingomonas_sp._MAG_01__testmultiplegenomes.RAST.CDS.1399 or Sphingomonas_sp._MAG_01__testmultiplegenomes.RAST.CDS.3977 | -
1-hexadecanoyl-sn-glycerol 3-phosphate O-acyltransferase (n-C16:0) | H+ + Palmitoyl-ACP + 1-hexadecanoyl-sn-glycerol 3-phosphate → ACP + 1,2-dihexadecanoyl-sn-glycerol 3-phosphate | cytosol_0 | 2.3.1.51 | Sphingomonas_sp._MAG_01__testmultiplegenomes.RAST.CDS.3286 | -
CDP-diacylglycerol synthetase (n-C16:0) | CTP + 1,2-dihexadecanoyl-sn-glycerol 3-phosphate → PPi + H+ + CDP-1,2-dihexadecanoylglycerol | cytosol_0 | 2.7.7.41 | Sphingomonas_sp._MAG_01__testmultiplegenomes.RAST.CDS.3378 | -
palmitoyl-1-acylglycerol-3-phosphate O-acyltransferase | Palmitoyl-CoA + 1-hexadecanoyl-sn-glycerol 3-phosphate → CoA + 1,2-dihexadecanoyl-sn-glycerol 3-phosphate | cytosol_0 | 2.3.1.51 | Sphingomonas_sp._MAG_01__testmultiplegenomes.RAST.CDS.3286 | -
Lysophospholipase L1 (2-acylglycerophosphotidate, n-C16:1) (periplasm) | H2O + 1-hexadec-9-enoyl-sn-glycerol 3-phosphate ⇌ 2 H+ + Glycerol-3-phosphate + hexadecenoate | cytosol_0 | 3.1.1.5 | Sphingomonas_sp._MAG_01__testmultiplegenomes.RAST.CDS.2579 | -
isotetradecanoyl-CDPdiacylglycerol:sn-glycerol-3-phosphate 3-phosphatidyltransferase | Glycerol-3-phosphate + CDP-1,2-diisotetradecanoylglycerol ⇌ CMP + Diisotetradecanoylphosphatidylglycerophosphate | cytosol_0 | 2.7.8.5 | Sphingomonas_sp._MAG_01__testmultiplegenomes.RAST.CDS.2648 | -
Lysophospholipase L1 (2-acylglycerophosphotidate, n-C14:0) (periplasm) | H2O + 1-tetradecanoyl-sn-glycerol 3-phosphate ⇌ H+ + Glycerol-3-phosphate + Myristic acid | cytosol_0 | 3.1.1.5 | Sphingomonas_sp._MAG_01__testmultiplegenomes.RAST.CDS.2579 | -
Phosphatidylglycerol synthase (n-C12:0) | Glycerol-3-phosphate + CDP-1,2-didodecanoylglycerol ⇌ CMP + Phosphatidylglycerophosphate didodecanoyl | cytosol_0 | 2.7.8.5 | Sphingomonas_sp._MAG_01__testmultiplegenomes.RAST.CDS.2648 | -
Phosphatidylglycerol synthase (n-C16:1) | Glycerol-3-phosphate + CDP-1,2-dihexadec-9-enoylglycerol ⇌ CMP + Phosphatidylglycerophosphate dihexadec-9-enoyl | cytosol_0 | 2.7.8.5 | Sphingomonas_sp._MAG_01__testmultiplegenomes.RAST.CDS.2648 | -
Lysophospholipase L2 (2-acylglycerophosphoglycerol, n-C14:0) | H2O + 2-Acyl-sn-glycero-3-phosphoglycerol tetradecanoyl ⇌ H+ + Glycerophosphoglycerol + Myristic acid | cytosol_0 | 3.1.1.5 | Sphingomonas_sp._MAG_01__testmultiplegenomes.RAST.CDS.2579 | -
Lysophospholipase L2 (2-acylglycerophosphoglycerol, n-C12:0) | H2O + 2-Acyl-sn-glycero-3-phosphoglycerol dodecanoyl ⇌ H+ + ddca + Glycerophosphoglycerol | cytosol_0 | 3.1.1.5 | Sphingomonas_sp._MAG_01__testmultiplegenomes.RAST.CDS.2579 | -
Lysophospholipase L1 (2-acylglycerophosphoglycerol, n-C12:0) (periplasm) | H2O + 1-Acyl-sn-glycero-3-phosphoglycerol dodecanoyl ⇌ H+ + ddca + Glycerophosphoglycerol | cytosol_0 | 3.1.1.5 | Sphingomonas_sp._MAG_01__testmultiplegenomes.RAST.CDS.2579 | -
Lysophospholipase L1 (2-acylglycerophosphoglycerol, n-C18:0) (periplasm) | H2O + 1-Acyl-sn-glycero-3-phosphoglycerol octadecanoyl ⇌ H+ + ocdca + Glycerophosphoglycerol | cytosol_0 | 3.1.1.5 | Sphingomonas_sp._MAG_01__testmultiplegenomes.RAST.CDS.2579 | -
Lysophospholipase L2 (2-acylglycerophosphoglycerol, n-C18:0) | H2O + 2-Acyl-sn-glycero-3-phosphoglycerol octadecanoyl ⇌ H+ + ocdca + Glycerophosphoglycerol | cytosol_0 | 3.1.1.5 | Sphingomonas_sp._MAG_01__testmultiplegenomes.RAST.CDS.2579 | -
Lysophospholipase L1 (2-acylglycerophosphoglycerol, n-C14:1) (periplasm) | H2O + 1-Acyl-sn-glycero-3-phosphoglycerol tetradec-7-enoyl ⇌ H+ + Glycerophosphoglycerol + tetradecenoate | cytosol_0 | 3.1.1.5 | Sphingomonas_sp._MAG_01__testmultiplegenomes.RAST.CDS.2579 | -
Lysophospholipase L2 (2-acylglycerophosphoglycerol, n-C18:1) | H2O + 2-Acyl-sn-glycero-3-phosphoglycerol octadec-11-enoyl ⇌ H+ + Glycerophosphoglycerol + octadecenoate | cytosol_0 | 3.1.1.5 | Sphingomonas_sp._MAG_01__testmultiplegenomes.RAST.CDS.2579 | -
Lysophospholipase L1 (2-acylglycerophosphoglycerol, n-C14:0) (periplasm) | H2O + 1-Acyl-sn-glycero-3-phosphoglycerol tetradecanoyl ⇌ H+ + Glycerophosphoglycerol + Myristic acid | cytosol_0 | 3.1.1.5 | Sphingomonas_sp._MAG_01__testmultiplegenomes.RAST.CDS.2579 | -
Lysophospholipase L1 (2-acylglycerophosphoglycerol, n-C18:1) (periplasm) | H2O + 1-Acyl-sn-glycero-3-phosphoglycerol octadec-11-enoyl ⇌ H+ + Glycerophosphoglycerol + octadecenoate | cytosol_0 | 3.1.1.5 | Sphingomonas_sp._MAG_01__testmultiplegenomes.RAST.CDS.2579 | -
Lysophospholipase L2 (2-acylglycerophosphoglycerol, n-C16:1) | H2O + 2-Acyl-sn-glycero-3-phosphoglycerol hexadec-9-enoyl ⇌ H+ + Glycerophosphoglycerol + hexadecenoate | cytosol_0 | 3.1.1.5 | Sphingomonas_sp._MAG_01__testmultiplegenomes.RAST.CDS.2579 | -
fatty-acid--CoA ligase (hexadecenoate), peroxisomal | ATP + CoA + hexadecenoate → PPi + AMP + Hexadecenoyl-CoA | cytosol_0 | - | Sphingomonas_sp._MAG_01__testmultiplegenomes.RAST.CDS.3602 or Sphingomonas_sp._MAG_01__testmultiplegenomes.RAST.CDS.1482 or Sphingomonas_sp._MAG_01__testmultiplegenomes.RAST.CDS.3751 or Sphingomonas_sp._MAG_01__testmultiplegenomes.RAST.CDS.2463 or Sphingomonas_sp._MAG_01__testmultiplegenomes.RAST.CDS.486 or Sphingomonas_sp._MAG_01__testmultiplegenomes.RAST.CDS.3829 or Sphingomonas_sp._MAG_01__testmultiplegenomes.RAST.CDS.553 | -
fatty-acid--CoA ligase (octadecenoate) | ATP + CoA + octadecenoate → PPi + AMP + Octadecenoyl-CoA | cytosol_0 | - | Sphingomonas_sp._MAG_01__testmultiplegenomes.RAST.CDS.3602 or Sphingomonas_sp._MAG_01__testmultiplegenomes.RAST.CDS.1482 or Sphingomonas_sp._MAG_01__testmultiplegenomes.RAST.CDS.2463 or Sphingomonas_sp._MAG_01__testmultiplegenomes.RAST.CDS.3751 or Sphingomonas_sp._MAG_01__testmultiplegenomes.RAST.CDS.3829 or Sphingomonas_sp._MAG_01__testmultiplegenomes.RAST.CDS.486 or Sphingomonas_sp._MAG_01__testmultiplegenomes.RAST.CDS.553 | -
CDP-diacylglycerol synthetase (n-C12:0) | CTP + 1,2-didodecanoyl-sn-glycerol 3-phosphate → PPi + H+ + CDP-1,2-didodecanoylglycerol | cytosol_0 | 2.7.7.41 | Sphingomonas_sp._MAG_01__testmultiplegenomes.RAST.CDS.3378 | -
CDP-diacylglycerol synthetase (n-C16:1) | CTP + 1,2-dihexadec-9-enoyl-sn-glycerol 3-phosphate → PPi + H+ + CDP-1,2-dihexadec-9-enoylglycerol | cytosol_0 | 2.7.7.41 | Sphingomonas_sp._MAG_01__testmultiplegenomes.RAST.CDS.3378 | -
myristoyl-1-acylglycerol-3-phosphate O-acyltransferase | H+ + Myristoyl-CoA + 1-tetradecanoyl-sn-glycerol 3-phosphate → CoA + 1,2-ditetradecanoyl-sn-glycerol 3-phosphate | cytosol_0 | 2.3.1.51 | Sphingomonas_sp._MAG_01__testmultiplegenomes.RAST.CDS.3286 | -
CDP-diacylglycerol synthetase (n-C14:0) | CTP + 1,2-ditetradecanoyl-sn-glycerol 3-phosphate → PPi + H+ + CDP-1,2-ditetradecanoylglycerol | cytosol_0 | 2.7.7.41 | Sphingomonas_sp._MAG_01__testmultiplegenomes.RAST.CDS.3378 | -
DNA replication | → DNA replication | cytosol_0 | - | Sphingomonas_sp._MAG_01__testmultiplegenomes.RAST.CDS.1531 or (Sphingomonas_sp._MAG_01__testmultiplegenomes.RAST.CDS.1313 and Sphingomonas_sp._MAG_01__testmultiplegenomes.RAST.CDS.3939 and Sphingomonas_sp._MAG_01__testmultiplegenomes.RAST.CDS.3000 and (Sphingomonas_sp._MAG_01__testmultiplegenomes.RAST.CDS.249 or Sphingomonas_sp._MAG_01__testmultiplegenomes.RAST.CDS.2116) and (Sphingomonas_sp._MAG_01__testmultiplegenomes.RAST.CDS.3821 or Sphingomonas_sp._MAG_01__testmultiplegenomes.RAST.CDS.4008) and Sphingomonas_sp._MAG_01__testmultiplegenomes.RAST.CDS.2570 and Sphingomonas_sp._MAG_01__testmultiplegenomes.RAST.CDS.303 and Sphingomonas_sp._MAG_01__testmultiplegenomes.RAST.CDS.2243 and Sphingomonas_sp._MAG_01__testmultiplegenomes.RAST.CDS.980 and Sphingomonas_sp._MAG_01__testmultiplegenomes.RAST.CDS.979 and Sphingomonas_sp._MAG_01__testmultiplegenomes.RAST.CDS.812 and Sphingomonas_sp._MAG_01__testmultiplegenomes.RAST.CDS.1056 and Sphingomonas_sp._MAG_01__testmultiplegenomes.RAST.CDS.2733 and (Sphingomonas_sp._MAG_01__testmultiplegenomes.RAST.CDS.3690 or Sphingomonas_sp._MAG_01__testmultiplegenomes.RAST.CDS.3680) and Sphingomonas_sp._MAG_01__testmultiplegenomes.RAST.CDS.3576) or Sphingomonas_sp._MAG_01__testmultiplegenomes.RAST.CDS.728 or Sphingomonas_sp._MAG_01__testmultiplegenomes.RAST.CDS.1981 | -
aminopeptidase | H2O + gly-asp-L ⇌ Glycine + L-Aspartate | cytosol_0 | 3.4.13.18 | (Sphingomonas_sp._MAG_01__testmultiplegenomes.RAST.CDS.2035 or Sphingomonas_sp._MAG_01__testmultiplegenomes.RAST.CDS.694) or Sphingomonas_sp._MAG_01__testmultiplegenomes.RAST.CDS.1248 or Sphingomonas_sp._MAG_01__testmultiplegenomes.RAST.CDS.3505 or (Sphingomonas_sp._MAG_01__testmultiplegenomes.RAST.CDS.727 or Sphingomonas_sp._MAG_01__testmultiplegenomes.RAST.CDS.1442) or Sphingomonas_sp._MAG_01__testmultiplegenomes.RAST.CDS.1248 or Sphingomonas_sp._MAG_01__testmultiplegenomes.RAST.CDS.2209 | -
Gly-Phe aminopeptidase | H2O + Gly-Phe ⇌ Glycine + L-Phenylalanine | cytosol_0 | 3.4.11.2 | (Sphingomonas_sp._MAG_01__testmultiplegenomes.RAST.CDS.694 or Sphingomonas_sp._MAG_01__testmultiplegenomes.RAST.CDS.2035) or Sphingomonas_sp._MAG_01__testmultiplegenomes.RAST.CDS.1248 or Sphingomonas_sp._MAG_01__testmultiplegenomes.RAST.CDS.3505 or (Sphingomonas_sp._MAG_01__testmultiplegenomes.RAST.CDS.727 or Sphingomonas_sp._MAG_01__testmultiplegenomes.RAST.CDS.1442) or Sphingomonas_sp._MAG_01__testmultiplegenomes.RAST.CDS.1248 or Sphingomonas_sp._MAG_01__testmultiplegenomes.RAST.CDS.2209 | -
aminopeptidase | H2O + L-alanylglycine ⇌ Glycine + L-Alanine | cytosol_0 | 3.4.13.18 | (Sphingomonas_sp._MAG_01__testmultiplegenomes.RAST.CDS.694 or Sphingomonas_sp._MAG_01__testmultiplegenomes.RAST.CDS.2035) or Sphingomonas_sp._MAG_01__testmultiplegenomes.RAST.CDS.1248 or Sphingomonas_sp._MAG_01__testmultiplegenomes.RAST.CDS.3505 or (Sphingomonas_sp._MAG_01__testmultiplegenomes.RAST.CDS.727 or Sphingomonas_sp._MAG_01__testmultiplegenomes.RAST.CDS.1442) or Sphingomonas_sp._MAG_01__testmultiplegenomes.RAST.CDS.1248 or Sphingomonas_sp._MAG_01__testmultiplegenomes.RAST.CDS.2209 | -
Gly-Try aminopeptidase | H2O + Gly-Tyr ⇌ Glycine + L-Tyrosine | cytosol_0 | 3.4.11.2 | (Sphingomonas_sp._MAG_01__testmultiplegenomes.RAST.CDS.2035 or Sphingomonas_sp._MAG_01__testmultiplegenomes.RAST.CDS.694) or Sphingomonas_sp._MAG_01__testmultiplegenomes.RAST.CDS.1248 or Sphingomonas_sp._MAG_01__testmultiplegenomes.RAST.CDS.3505 or (Sphingomonas_sp._MAG_01__testmultiplegenomes.RAST.CDS.727 or Sphingomonas_sp._MAG_01__testmultiplegenomes.RAST.CDS.1442) or Sphingomonas_sp._MAG_01__testmultiplegenomes.RAST.CDS.1248 or Sphingomonas_sp._MAG_01__testmultiplegenomes.RAST.CDS.2209 | -
aminopeptidase | H2O + Gly-Gln ⇌ Glycine + L-Glutamine | cytosol_0 | 3.4.13.18 | (Sphingomonas_sp._MAG_01__testmultiplegenomes.RAST.CDS.694 or Sphingomonas_sp._MAG_01__testmultiplegenomes.RAST.CDS.2035) or Sphingomonas_sp._MAG_01__testmultiplegenomes.RAST.CDS.1248 or Sphingomonas_sp._MAG_01__testmultiplegenomes.RAST.CDS.3505 or (Sphingomonas_sp._MAG_01__testmultiplegenomes.RAST.CDS.727 or Sphingomonas_sp._MAG_01__testmultiplegenomes.RAST.CDS.1442) or Sphingomonas_sp._MAG_01__testmultiplegenomes.RAST.CDS.1248 or Sphingomonas_sp._MAG_01__testmultiplegenomes.RAST.CDS.2209 | -
Gly-Cys aminopeptidase | H2O + Gly-Cys ⇌ Glycine + L-Cysteine | cytosol_0 | 3.4.11.2 | (Sphingomonas_sp._MAG_01__testmultiplegenomes.RAST.CDS.694 or Sphingomonas_sp._MAG_01__testmultiplegenomes.RAST.CDS.2035) or Sphingomonas_sp._MAG_01__testmultiplegenomes.RAST.CDS.1248 or Sphingomonas_sp._MAG_01__testmultiplegenomes.RAST.CDS.3505 or (Sphingomonas_sp._MAG_01__testmultiplegenomes.RAST.CDS.727 or Sphingomonas_sp._MAG_01__testmultiplegenomes.RAST.CDS.1442) or Sphingomonas_sp._MAG_01__testmultiplegenomes.RAST.CDS.1248 or Sphingomonas_sp._MAG_01__testmultiplegenomes.RAST.CDS.2209 | -
methionyl aminopeptidase | H2O + gly-glu-L ⇌ L-Glutamate + Glycine | cytosol_0 | - | (Sphingomonas_sp._MAG_01__testmultiplegenomes.RAST.CDS.2035 or Sphingomonas_sp._MAG_01__testmultiplegenomes.RAST.CDS.694) or Sphingomonas_sp._MAG_01__testmultiplegenomes.RAST.CDS.1248 or Sphingomonas_sp._MAG_01__testmultiplegenomes.RAST.CDS.3505 or (Sphingomonas_sp._MAG_01__testmultiplegenomes.RAST.CDS.727 or Sphingomonas_sp._MAG_01__testmultiplegenomes.RAST.CDS.1442) or Sphingomonas_sp._MAG_01__testmultiplegenomes.RAST.CDS.1248 or Sphingomonas_sp._MAG_01__testmultiplegenomes.RAST.CDS.2209 | -
10-Formyltetrahydrofolate:L-glutamate ligase (ADP-forming) | ATP + L-Glutamate + 10-Formyltetrahydrofolate → ADP + Phosphate + H+ + 10-Formyl-THF-L-glutamate | cytosol_0 | 6.3.2.12, 6.3.2.17 | Sphingomonas_sp._MAG_01__testmultiplegenomes.RAST.CDS.1187 and Sphingomonas_sp._MAG_01__testmultiplegenomes.RAST.CDS.1187 | -
methionyl aminopeptidase | H2O + ala-L-glu-L ⇌ L-Glutamate + L-Alanine | cytosol_0 | - | (Sphingomonas_sp._MAG_01__testmultiplegenomes.RAST.CDS.2035 or Sphingomonas_sp._MAG_01__testmultiplegenomes.RAST.CDS.694) or Sphingomonas_sp._MAG_01__testmultiplegenomes.RAST.CDS.1248 or Sphingomonas_sp._MAG_01__testmultiplegenomes.RAST.CDS.3505 or (Sphingomonas_sp._MAG_01__testmultiplegenomes.RAST.CDS.1442 or Sphingomonas_sp._MAG_01__testmultiplegenomes.RAST.CDS.727) or Sphingomonas_sp._MAG_01__testmultiplegenomes.RAST.CDS.1248 or Sphingomonas_sp._MAG_01__testmultiplegenomes.RAST.CDS.2209 | -
gamma glutamyltranspeptidase family protein | L-Glutamate + H+ + L-3-Cyanoalanine → H2O + CO2 + gamma-Glutamyl-3-aminopropiononitrile | cytosol_0 | 2.3.2.2 | Sphingomonas_sp._MAG_01__testmultiplegenomes.RAST.CDS.2830 or Sphingomonas_sp._MAG_01__testmultiplegenomes.RAST.CDS.3752 | -
methionyl aminopeptidase | H2O + ala-L-Thr-L ⇌ L-Alanine + L-Threonine | cytosol_0 | - | (Sphingomonas_sp._MAG_01__testmultiplegenomes.RAST.CDS.694 or Sphingomonas_sp._MAG_01__testmultiplegenomes.RAST.CDS.2035) or Sphingomonas_sp._MAG_01__testmultiplegenomes.RAST.CDS.1248 or Sphingomonas_sp._MAG_01__testmultiplegenomes.RAST.CDS.3505 or (Sphingomonas_sp._MAG_01__testmultiplegenomes.RAST.CDS.727 or Sphingomonas_sp._MAG_01__testmultiplegenomes.RAST.CDS.1442) or Sphingomonas_sp._MAG_01__testmultiplegenomes.RAST.CDS.1248 or Sphingomonas_sp._MAG_01__testmultiplegenomes.RAST.CDS.2209 | -
aminopeptidase | H2O + Ala-Gln ⇌ L-Alanine + L-Glutamine | cytosol_0 | 3.4.13.18 | (Sphingomonas_sp._MAG_01__testmultiplegenomes.RAST.CDS.694 or Sphingomonas_sp._MAG_01__testmultiplegenomes.RAST.CDS.2035) or Sphingomonas_sp._MAG_01__testmultiplegenomes.RAST.CDS.1248 or Sphingomonas_sp._MAG_01__testmultiplegenomes.RAST.CDS.3505 or (Sphingomonas_sp._MAG_01__testmultiplegenomes.RAST.CDS.1442 or Sphingomonas_sp._MAG_01__testmultiplegenomes.RAST.CDS.727) or Sphingomonas_sp._MAG_01__testmultiplegenomes.RAST.CDS.1248 or Sphingomonas_sp._MAG_01__testmultiplegenomes.RAST.CDS.2209 | -
aminopeptidase | H2O + ala-L-asp-L ⇌ L-Alanine + L-Aspartate | cytosol_0 | 3.4.13.18 | (Sphingomonas_sp._MAG_01__testmultiplegenomes.RAST.CDS.694 or Sphingomonas_sp._MAG_01__testmultiplegenomes.RAST.CDS.2035) or Sphingomonas_sp._MAG_01__testmultiplegenomes.RAST.CDS.1248 or Sphingomonas_sp._MAG_01__testmultiplegenomes.RAST.CDS.3505 or (Sphingomonas_sp._MAG_01__testmultiplegenomes.RAST.CDS.1442 or Sphingomonas_sp._MAG_01__testmultiplegenomes.RAST.CDS.727) or Sphingomonas_sp._MAG_01__testmultiplegenomes.RAST.CDS.1248 or Sphingomonas_sp._MAG_01__testmultiplegenomes.RAST.CDS.2209 | -
aminopeptidase | H2O + Ala-His ⇌ L-Alanine + L-Histidine | cytosol_0 | 3.4.13.18 | (Sphingomonas_sp._MAG_01__testmultiplegenomes.RAST.CDS.694 or Sphingomonas_sp._MAG_01__testmultiplegenomes.RAST.CDS.2035) or Sphingomonas_sp._MAG_01__testmultiplegenomes.RAST.CDS.1248 or Sphingomonas_sp._MAG_01__testmultiplegenomes.RAST.CDS.3505 or (Sphingomonas_sp._MAG_01__testmultiplegenomes.RAST.CDS.727 or Sphingomonas_sp._MAG_01__testmultiplegenomes.RAST.CDS.1442) or Sphingomonas_sp._MAG_01__testmultiplegenomes.RAST.CDS.1248 or Sphingomonas_sp._MAG_01__testmultiplegenomes.RAST.CDS.2209 | -
methionyl aminopeptidase | H2O + H+ + met-L-ala-L ⇌ L-Alanine + L-Methionine | cytosol_0 | - | (Sphingomonas_sp._MAG_01__testmultiplegenomes.RAST.CDS.694 or Sphingomonas_sp._MAG_01__testmultiplegenomes.RAST.CDS.2035) or Sphingomonas_sp._MAG_01__testmultiplegenomes.RAST.CDS.1248 or Sphingomonas_sp._MAG_01__testmultiplegenomes.RAST.CDS.3505 or (Sphingomonas_sp._MAG_01__testmultiplegenomes.RAST.CDS.727 or Sphingomonas_sp._MAG_01__testmultiplegenomes.RAST.CDS.1442) or Sphingomonas_sp._MAG_01__testmultiplegenomes.RAST.CDS.1248 or Sphingomonas_sp._MAG_01__testmultiplegenomes.RAST.CDS.2209 | -
aminopeptidase | H2O + Gly-Met ⇌ Glycine + L-Methionine | cytosol_0 | 3.4.13.18 | (Sphingomonas_sp._MAG_01__testmultiplegenomes.RAST.CDS.694 or Sphingomonas_sp._MAG_01__testmultiplegenomes.RAST.CDS.2035) or Sphingomonas_sp._MAG_01__testmultiplegenomes.RAST.CDS.1248 or Sphingomonas_sp._MAG_01__testmultiplegenomes.RAST.CDS.3505 or (Sphingomonas_sp._MAG_01__testmultiplegenomes.RAST.CDS.1442 or Sphingomonas_sp._MAG_01__testmultiplegenomes.RAST.CDS.727) or Sphingomonas_sp._MAG_01__testmultiplegenomes.RAST.CDS.1248 or Sphingomonas_sp._MAG_01__testmultiplegenomes.RAST.CDS.2209 | -
Gly-Leu aminopeptidase | H2O + Gly-Leu ⇌ Glycine + L-Leucine | cytosol_0 | 3.4.11.2 | (Sphingomonas_sp._MAG_01__testmultiplegenomes.RAST.CDS.694 or Sphingomonas_sp._MAG_01__testmultiplegenomes.RAST.CDS.2035) or Sphingomonas_sp._MAG_01__testmultiplegenomes.RAST.CDS.1248 or Sphingomonas_sp._MAG_01__testmultiplegenomes.RAST.CDS.3505 or (Sphingomonas_sp._MAG_01__testmultiplegenomes.RAST.CDS.727 or Sphingomonas_sp._MAG_01__testmultiplegenomes.RAST.CDS.1442) or Sphingomonas_sp._MAG_01__testmultiplegenomes.RAST.CDS.1248 or Sphingomonas_sp._MAG_01__testmultiplegenomes.RAST.CDS.2209 | -
methionyl aminopeptidase | H2O + gly-asn-L ⇌ Glycine + L-Asparagine | cytosol_0 | - | (Sphingomonas_sp._MAG_01__testmultiplegenomes.RAST.CDS.694 or Sphingomonas_sp._MAG_01__testmultiplegenomes.RAST.CDS.2035) or Sphingomonas_sp._MAG_01__testmultiplegenomes.RAST.CDS.1248 or Sphingomonas_sp._MAG_01__testmultiplegenomes.RAST.CDS.3505 or (Sphingomonas_sp._MAG_01__testmultiplegenomes.RAST.CDS.1442 or Sphingomonas_sp._MAG_01__testmultiplegenomes.RAST.CDS.727) or Sphingomonas_sp._MAG_01__testmultiplegenomes.RAST.CDS.1248 or Sphingomonas_sp._MAG_01__testmultiplegenomes.RAST.CDS.2209 | -
L phenylalanine tetrahydrobiopterin oxygen oxidoreductase4 hydroxylating | O2 + L-Phenylalanine + Tetrahydrobiopterin → L-Tyrosine + 4a-Hydroxytetrahydrobiopterin | cytosol_0 | 1.14.16.1 | Sphingomonas_sp._MAG_01__testmultiplegenomes.RAST.CDS.2029 | -
4a-hydroxytetrahydrobiopterin hydro-lyase | 4a-Hydroxytetrahydrobiopterin ⇌ H2O + Dihydrobiopterin | cytosol_0 | 4.2.1.96 | Sphingomonas_sp._MAG_01__testmultiplegenomes.RAST.CDS.2265 | -
Sulfate adenyltransferase | H2O + ATP + GTP + Sulfate → Phosphate + PPi + GDP + H+ + APS | cytosol_0 | - | Sphingomonas_sp._MAG_01__testmultiplegenomes.RAST.CDS.3052 and (Sphingomonas_sp._MAG_01__testmultiplegenomes.RAST.CDS.1869 or Sphingomonas_sp._MAG_01__testmultiplegenomes.RAST.CDS.3053) | -
AMP sulfite thioredoxin disulfide oxidoreductaseadenosine 5 phosphosulfate forming | APS + trdrd → AMP + H+ + Sulfite + trdox | cytosol_0 | 1.8.4.10 | Sphingomonas_sp._MAG_01__testmultiplegenomes.RAST.CDS.3484 | -
peptide-methionine:thioredoxin-disulfide S-oxidoreductase | H2O + trdox + Peptide-L-methionine ⇌ trdrd + Peptide-L-methionine (R)-S-oxide | cytosol_0 | 1.8.4.12 | Sphingomonas_sp._MAG_01__testmultiplegenomes.RAST.CDS.1496 | -
O3 acetyl L serine thiosulfate 2 amino 2 carboxyethyltransferase reducing L cysteine forming | H2S2O3 + O-Acetyl-L-serine + trdrd → Acetate + H+ + Sulfite + L-Cysteine + trdox | cytosol_0 | 2.5.1.47, 2.5.1.49 | Sphingomonas_sp._MAG_01__testmultiplegenomes.RAST.CDS.2565 or Sphingomonas_sp._MAG_01__testmultiplegenomes.RAST.CDS.161 | -
hydrogen peroxide reductase (thioredoxin) | H2O2 + trdrd → 2 H2O + trdox | cytosol_0 | 1.11.1.- | Sphingomonas_sp._MAG_01__testmultiplegenomes.RAST.CDS.346 | -
1-tetradecanoyl-sn-glycerol 3-phosphate O-acyltransferase (n-C14:0) | H+ + Myristoyl-ACP + 1-tetradecanoyl-sn-glycerol 3-phosphate → ACP + 1,2-ditetradecanoyl-sn-glycerol 3-phosphate | cytosol_0 | 2.3.1.51 | Sphingomonas_sp._MAG_01__testmultiplegenomes.RAST.CDS.3626 or Sphingomonas_sp._MAG_01__testmultiplegenomes.RAST.CDS.3286 | -
Lactose galactohydrolase | H2O + LACT ⇌ D-Glucose + Galactose | cytosol_0 | 3.2.1.108, 3.2.1.23 | Sphingomonas_sp._MAG_01__testmultiplegenomes.RAST.CDS.332 or Sphingomonas_sp._MAG_01__testmultiplegenomes.RAST.CDS.2952 or Sphingomonas_sp._MAG_01__testmultiplegenomes.RAST.CDS.1354 or Sphingomonas_sp._MAG_01__testmultiplegenomes.RAST.CDS.1375 or Sphingomonas_sp._MAG_01__testmultiplegenomes.RAST.CDS.2538 or Sphingomonas_sp._MAG_01__testmultiplegenomes.RAST.CDS.1060 or Sphingomonas_sp._MAG_01__testmultiplegenomes.RAST.CDS.1167 or Sphingomonas_sp._MAG_01__testmultiplegenomes.RAST.CDS.3760 or Sphingomonas_sp._MAG_01__testmultiplegenomes.RAST.CDS.1670 or Sphingomonas_sp._MAG_01__testmultiplegenomes.RAST.CDS.1014 or Sphingomonas_sp._MAG_01__testmultiplegenomes.RAST.CDS.3674 or Sphingomonas_sp._MAG_01__testmultiplegenomes.RAST.CDS.3399 or Sphingomonas_sp._MAG_01__testmultiplegenomes.RAST.CDS.612 | -
Maltodextrin glucosidase (maltopentaose) | H2O + Maltopentaose ⇌ D-Glucose + Maltotetraose | cytosol_0 | - | Sphingomonas_sp._MAG_01__testmultiplegenomes.RAST.CDS.2870 or Sphingomonas_sp._MAG_01__testmultiplegenomes.RAST.CDS.2869 or Sphingomonas_sp._MAG_01__testmultiplegenomes.RAST.CDS.485 or Sphingomonas_sp._MAG_01__testmultiplegenomes.RAST.CDS.366 | -
Maltodextrin glucosidase (maltohexaose) | H2O + Maltohexaose ⇌ D-Glucose + Maltopentaose | cytosol_0 | - | Sphingomonas_sp._MAG_01__testmultiplegenomes.RAST.CDS.2870 or Sphingomonas_sp._MAG_01__testmultiplegenomes.RAST.CDS.2869 or Sphingomonas_sp._MAG_01__testmultiplegenomes.RAST.CDS.485 or Sphingomonas_sp._MAG_01__testmultiplegenomes.RAST.CDS.366 | -
D glucose aldose ketose isomerase | D-Glucose ⇌ D-Fructose | cytosol_0 | 5.3.1.5 | Sphingomonas_sp._MAG_01__testmultiplegenomes.RAST.CDS.2548 | -
ATP:D-fructose 6-phosphotransferase | ATP + D-Fructose → ADP + H+ + D-fructose-6-phosphate | cytosol_0 | 2.7.1.1, 2.7.1.4 | Sphingomonas_sp._MAG_01__testmultiplegenomes.RAST.CDS.2957 or Sphingomonas_sp._MAG_01__testmultiplegenomes.RAST.CDS.2252 | -
D glucose 6 phosphate aldose ketose isomerase | D-glucose-6-phosphate ⇌ D-fructose-6-phosphate | cytosol_0 | 5.3.1.9 | Sphingomonas_sp._MAG_01__testmultiplegenomes.RAST.CDS.3770 | -
D mannose 6 phosphate aldose ketose isomerase | D-mannose-6-phosphate ⇌ D-fructose-6-phosphate | cytosol_0 | 5.3.1.8 | Sphingomonas_sp._MAG_01__testmultiplegenomes.RAST.CDS.1108 or Sphingomonas_sp._MAG_01__testmultiplegenomes.RAST.CDS.165 | -
Amylomaltase (maltohexaose) | Maltose + Maltohexaose ⇌ D-Glucose + Maltoheptaose | cytosol_0 | 2.4.1.25 | Sphingomonas_sp._MAG_01__testmultiplegenomes.RAST.CDS.3523 | -
Maltodextrin phosphorylase (maltopentaose) | Phosphate + Maltopentaose ⇌ Glucose-1-phosphate + Maltotetraose | cytosol_0 | - | Sphingomonas_sp._MAG_01__testmultiplegenomes.RAST.CDS.3900 | -
Maltodextrin phosphorylase (maltohexaose) | Phosphate + Maltohexaose ⇌ Glucose-1-phosphate + Maltopentaose | cytosol_0 | - | Sphingomonas_sp._MAG_01__testmultiplegenomes.RAST.CDS.3900 | -
6-methyl-trans-oct-2-enoyl-ACP:NAD+ oxidoreductase (A-specific) | NADH + H+ + 6-methyl-trans-oct-2-enoyl-ACP → NAD + 6-methyl-octanoyl-ACP | cytosol_0 | 1.3.1.0 | Sphingomonas_sp._MAG_01__testmultiplegenomes.RAST.CDS.3513 | -
5-methyl-3-hydroxy-hexanoyl-ACP hydro-lyase | 5-methyl-3-hydroxy-hexanoyl-ACP ⇌ H2O + 5-methyl-trans-hex-2-enoyl-ACP | cytosol_0 | 4.2.1.0 | Sphingomonas_sp._MAG_01__testmultiplegenomes.RAST.CDS.3231 | -
5-methyl-trans-hex-2-enoyl-ACP:NAD+ oxidoreductase (A-specific) | NADH + H+ + 5-methyl-trans-hex-2-enoyl-ACP → NAD + 5-methyl-hexanoyl-ACP | cytosol_0 | 1.3.1.0 | Sphingomonas_sp._MAG_01__testmultiplegenomes.RAST.CDS.3513 | -
Branched chain acyl CoA dehydrogenase | FADH2 + Tiglyl-CoA → FAD + H+ + 2-Methylbutyryl-CoA | cytosol_0 | 1.3.99.12 | Sphingomonas_sp._MAG_01__testmultiplegenomes.RAST.CDS.3824 | -
7-methyl-3-hydroxy-octanoyl-ACP hydro-lyase | 7-methyl-3-hydroxy-octanoyl-ACP ⇌ H2O + 7-methyl-trans-oct-2-enoyl-ACP | cytosol_0 | 4.2.1.0 | Sphingomonas_sp._MAG_01__testmultiplegenomes.RAST.CDS.3231 | -
7-methyl-trans-oct-2-enoyl-ACP:NAD+ oxidoreductase (A-specific) | NADH + H+ + 7-methyl-trans-oct-2-enoyl-ACP → NAD + 7-methyl-octanoyl-ACP | cytosol_0 | 1.3.1.0 | Sphingomonas_sp._MAG_01__testmultiplegenomes.RAST.CDS.3513 | -
12-methyl-trans-tetra-dec-2-enoyl-ACP:NAD+ oxidoreductase (A-specific) | NADH + H+ + 12-methyl-trans-tetra-dec-2-enoyl-ACP → NAD + 12-methyl-tetra-decanoyl-ACP | cytosol_0 | 1.3.1.0 | Sphingomonas_sp._MAG_01__testmultiplegenomes.RAST.CDS.3513 | -
ATP L selenomethione S adenosyltransferase | H2O + ATP + Selenomethionine → Phosphate + PPi + H+ + Se-Adenosylselenomethionine | cytosol_0 | 2.5.1.6 | Sphingomonas_sp._MAG_01__testmultiplegenomes.RAST.CDS.2190 | -
(S)-Malate:oxygen oxidoreductase | O2 + L-Malate → H2O2 + Oxaloacetate | cytosol_0 | 1.1.3.3 | Sphingomonas_sp._MAG_01__testmultiplegenomes.RAST.CDS.3834 | -
NAD kinase (dTTP) | NAD + TTP → NADP + H+ + dTDP | cytosol_0 | 2.7.1.23 | Sphingomonas_sp._MAG_01__testmultiplegenomes.RAST.CDS.892 | -
methionyl aminopeptidase | H2O + gly-pro-L → Glycine + L-Proline | cytosol_0 | - | (Sphingomonas_sp._MAG_01__testmultiplegenomes.RAST.CDS.2035 or Sphingomonas_sp._MAG_01__testmultiplegenomes.RAST.CDS.694) or Sphingomonas_sp._MAG_01__testmultiplegenomes.RAST.CDS.1248 or Sphingomonas_sp._MAG_01__testmultiplegenomes.RAST.CDS.3505 or (Sphingomonas_sp._MAG_01__testmultiplegenomes.RAST.CDS.727 or Sphingomonas_sp._MAG_01__testmultiplegenomes.RAST.CDS.1442) or Sphingomonas_sp._MAG_01__testmultiplegenomes.RAST.CDS.1248 or Sphingomonas_sp._MAG_01__testmultiplegenomes.RAST.CDS.2209 | -
proline oxidase | L-Proline + Ubiquinone-8 → H+ + 1-Pyrroline-5-carboxylate + Ubiquinol-8 | cytosol_0 | 1.5.1.2 | Sphingomonas_sp._MAG_01__testmultiplegenomes.RAST.CDS.2410 or Sphingomonas_sp._MAG_01__testmultiplegenomes.RAST.CDS.1180 | -
FACOAL150(anteiso) | ATP + CoA + fa4 → PPi + AMP + fa4coa | cytosol_0 | 6.2.1.3 | Sphingomonas_sp._MAG_01__testmultiplegenomes.RAST.CDS.3751 or Sphingomonas_sp._MAG_01__testmultiplegenomes.RAST.CDS.2463 or Sphingomonas_sp._MAG_01__testmultiplegenomes.RAST.CDS.3829 or Sphingomonas_sp._MAG_01__testmultiplegenomes.RAST.CDS.486 or Sphingomonas_sp._MAG_01__testmultiplegenomes.RAST.CDS.553 or Sphingomonas_sp._MAG_01__testmultiplegenomes.RAST.CDS.3602 or Sphingomonas_sp._MAG_01__testmultiplegenomes.RAST.CDS.1482 | -
anteisopentadecanoyl-1-acylglycerol-3-phosphate O-acyltransferase | fa4coa + 1-anteisopentadecanoyl-sn-glycerol 3-phosphate → CoA + H+ + 1,2-dianteisopentadecanoyl-sn-glycerol 3-phosphate | cytosol_0 | 2.3.1.51 | Sphingomonas_sp._MAG_01__testmultiplegenomes.RAST.CDS.3286 | -
anteisopentadecanoyl-phosphatidate cytidylyltransferase | CTP + 1,2-dianteisopentadecanoyl-sn-glycerol 3-phosphate → PPi + H+ + CDP-1,2-dianteisopentadecanoylglycerol | cytosol_0 | 2.7.7.41 | Sphingomonas_sp._MAG_01__testmultiplegenomes.RAST.CDS.3378 | -
8-methyl-trans-dec-2-enoyl-ACP:NAD+ oxidoreductase (A-specific) | NADH + H+ + 8-methyl-trans-dec-2-enoyl-ACP → NAD + 8-methyl-decanoyl-ACP | cytosol_0 | 1.3.1.0 | Sphingomonas_sp._MAG_01__testmultiplegenomes.RAST.CDS.3513 | -
14-methyl-trans-pentadec-2-enoyl-ACP:NAD+ oxidoreductase (A-specific) | NADH + H+ + 14-methyl-trans-pentadec-2-enoyl-ACP → NAD + 14-methyl-pentadecanoyl-ACP | cytosol_0 | 1.3.1.0 | Sphingomonas_sp._MAG_01__testmultiplegenomes.RAST.CDS.3513 | -
13-methyl-trans-tetra-dec-2-enoyl-ACP:NAD+ oxidoreductase (A-specific) | NADH + H+ + 13-methyl-trans-tetra-dec-2-enoyl-ACP → NAD + 13-methyl-tetra-decanoyl-ACP | cytosol_0 | 1.3.1.0 | Sphingomonas_sp._MAG_01__testmultiplegenomes.RAST.CDS.3513 | -
Undecaprenyl-diphospho-N-acetylmuramoyl-(N-acetylglucosamine)- | ATP + NH3 + Undecaprenyl-diphospho-N-acetylmuramoyl-(N-acetylglucosamine)-L-alanyl-D-glutamyl-L-lysyl-D-alanyl-D-alanine → ADP + Phosphate + H+ + Undecaprenyl-diphospho-N-acetylmuramoyl-(N-acetylglucosamine)-L-alanyl-D-glutaminyl-L-lysyl-D-alanyl-D-alanine | cytosol_0 | 6.3.1.2 | Sphingomonas_sp._MAG_01__testmultiplegenomes.RAST.CDS.546 | -
myo Inositol 1 phosphate synthase | Inositol 1-phosphate ⇌ D-glucose-6-phosphate | cytosol_0 | - | Sphingomonas_sp._MAG_01__testmultiplegenomes.RAST.CDS.3013 | -
Arbutin 6-phosphate glucohydrolase | H2O + Arbutin-6P ⇌ D-glucose-6-phosphate + Quinol | cytosol_0 | 3.2.1.86 | Sphingomonas_sp._MAG_01__testmultiplegenomes.RAST.CDS.3436 | -
10-methyl-trans-undec-2-enoyl-ACP:NAD+ oxidoreductase (A-specific) | NADH + H+ + 10-methyl-trans-undec-2-enoyl-ACP → NAD + 10-methyl-undecanoyl-ACP | cytosol_0 | 1.3.1.0 | Sphingomonas_sp._MAG_01__testmultiplegenomes.RAST.CDS.3513 | -